ATP biosynthesis in an organism or community that the file does not name
Subsystem of filtered-Reactions.tbl (DriesClose/Validation-PaRMMoSaHN), a genome-scale metabolic model of an organism or community that the file does not name. It holds 3 reactions and 14 genes.

- H2O + ATP -> H+ + ADP + Phosphate in the cytosol. ATP phosphohydrolase (protein-secreting) (EC 7.1.2.2, 3.6.3.14), encoded by ((BPNJPA_13675 or BPNJPA_14265 or BPNJPA_14785) and BPNJPA_14775) or BPNJPA_03120 or BPNJPA_03185 or BPNJPA_04780 or BPNJPA_08015 or BPNJPA_08020 or BPNJPA_11895 or BPNJPA_12110 or BPNJPA_13490 or BPNJPA_15220 or BPNJPA_15245.
- ADP [cytosol] + Phosphate [cytosol] + 4 H+ [extracellular space] -> 3 H+ [cytosol] + H2O [cytosol] + ATP [cytosol]. F(1)-ATPase (EC 7.1.2.2, 3.6.3.14), encoded by (BPNJPA_13675 or BPNJPA_14265 or BPNJPA_14785) and BPNJPA_14775.
- 2 H+ [cytosol] + H2O [cytosol] + ATP [cytosol] -> ADP [cytosol] + Phosphate [cytosol] + 3 H+ [extracellular space]. ATP synthase (three protons for one ATP) (EC 7.1.2.2, 3.6.3.14), encoded by (BPNJPA_13675 or BPNJPA_14265 or BPNJPA_14785) and BPNJPA_14775.